# Inactive pancreatic lipase-related protein 1 (gene PNLIPRP1, UniProt P54315, HMDBP00229); also called PL-RP1 (part 8 of 28)

Organism: Homo sapiens

## Associated metabolites
TG(20:0/14:0/20:3(5Z,8Z,11Z)); TG(20:0/14:0/22:1(13Z)); TG(20:0/14:0/24:1(15Z)); TG(20:0/14:0/18:2(9Z,12Z)); TG(20:0/14:0/18:3(6Z,9Z,12Z)); TG(20:0/14:0/20:2n6); TG(20:0/14:0/20:3n6); TG(20:0/14:0/20:4(5Z,8Z,11Z,14Z)); TG(20:0/14:0/22:2(13Z,16Z)); TG(20:0/14:0/22:4(7Z,10Z,13Z,16Z)); TG(20:0/14:0/22:5(4Z,7Z,10Z,13Z,16Z)); TG(20:0/14:0/18:3(9Z,12Z,15Z)); TG(20:0/14:0/18:4(6Z,9Z,12Z,15Z)); TG(20:0/14:0/20:4(8Z,11Z,14Z,17Z)); TG(20:0/14:0/20:5(5Z,8Z,11Z,14Z,17Z)); TG(20:0/14:0/22:5(7Z,10Z,13Z,16Z,19Z)); TG(20:0/14:0/22:6(4Z,7Z,10Z,13Z,16Z,19Z)); TG(20:0/14:0/O-18:0); TG(20:0/15:0/20:0); TG(20:0/15:0/22:0); TG(20:0/15:0/24:0); TG(20:0/15:0/14:1(9Z)); TG(20:0/15:0/16:1(9Z)); TG(20:0/15:0/18:1(11Z)); TG(20:0/15:0/18:1(9Z)); TG(20:0/15:0/20:1(11Z)); TG(20:0/15:0/20:3(5Z,8Z,11Z)); TG(20:0/15:0/22:1(13Z)); TG(20:0/15:0/24:1(15Z)); TG(20:0/15:0/18:2(9Z,12Z)); TG(20:0/15:0/18:3(6Z,9Z,12Z)); TG(20:0/15:0/20:2n6); TG(20:0/15:0/20:3n6); TG(20:0/15:0/20:4(5Z,8Z,11Z,14Z)); TG(20:0/15:0/22:2(13Z,16Z)); TG(20:0/15:0/22:4(7Z,10Z,13Z,16Z)); TG(20:0/15:0/22:5(4Z,7Z,10Z,13Z,16Z)); TG(20:0/15:0/18:3(9Z,12Z,15Z)); TG(20:0/15:0/18:4(6Z,9Z,12Z,15Z)); TG(20:0/15:0/20:4(8Z,11Z,14Z,17Z)); TG(20:0/15:0/20:5(5Z,8Z,11Z,14Z,17Z)); TG(20:0/15:0/22:5(7Z,10Z,13Z,16Z,19Z)); TG(20:0/15:0/22:6(4Z,7Z,10Z,13Z,16Z,19Z)); TG(20:0/15:0/O-18:0); TG(20:0/16:0/20:0); TG(20:0/16:0/22:0); TG(20:0/16:0/24:0); TG(20:0/16:0/14:1(9Z)); TG(20:0/16:0/16:1(9Z)); TG(20:0/16:0/18:1(11Z)); TG(20:0/16:0/18:1(9Z)); TG(20:0/16:0/20:1(11Z)); TG(20:0/16:0/20:3(5Z,8Z,11Z)); TG(20:0/16:0/22:1(13Z)); TG(20:0/16:0/24:1(15Z)); TG(20:0/16:0/18:2(9Z,12Z)); TG(20:0/16:0/18:3(6Z,9Z,12Z)); TG(20:0/16:0/20:2n6); TG(20:0/16:0/20:3n6); TG(20:0/16:0/20:4(5Z,8Z,11Z,14Z)); TG(20:0/16:0/22:2(13Z,16Z)); TG(20:0/16:0/22:4(7Z,10Z,13Z,16Z)); TG(20:0/16:0/22:5(4Z,7Z,10Z,13Z,16Z)); TG(20:0/16:0/18:3(9Z,12Z,15Z)); TG(20:0/16:0/18:4(6Z,9Z,12Z,15Z)); TG(20:0/16:0/20:4(8Z,11Z,14Z,17Z)); TG(20:0/16:0/20:5(5Z,8Z,11Z,14Z,17Z)); TG(20:0/16:0/22:5(7Z,10Z,13Z,16Z,19Z)); TG(20:0/16:0/22:6(4Z,7Z,10Z,13Z,16Z,19Z)); TG(20:0/16:0/O-18:0); TG(20:0/18:0/20:0); TG(20:0/18:0/22:0); TG(20:0/18:0/24:0); TG(20:0/18:0/14:1(9Z)); TG(20:0/18:0/16:1(9Z)); TG(20:0/18:0/18:1(11Z)); TG(20:0/18:0/18:1(9Z)); TG(20:0/18:0/20:1(11Z)); TG(20:0/18:0/20:3(5Z,8Z,11Z)); TG(20:0/18:0/22:1(13Z)); TG(20:0/18:0/24:1(15Z)); TG(20:0/18:0/18:2(9Z,12Z)); TG(20:0/18:0/18:3(6Z,9Z,12Z)); TG(20:0/18:0/20:2n6); TG(20:0/18:0/20:3n6); TG(20:0/18:0/20:4(5Z,8Z,11Z,14Z)); TG(20:0/18:0/22:2(13Z,16Z)); TG(20:0/18:0/22:4(7Z,10Z,13Z,16Z)); TG(20:0/18:0/22:5(4Z,7Z,10Z,13Z,16Z)); TG(20:0/18:0/18:3(9Z,12Z,15Z)); TG(20:0/18:0/18:4(6Z,9Z,12Z,15Z)); TG(20:0/18:0/20:4(8Z,11Z,14Z,17Z)); TG(20:0/18:0/20:5(5Z,8Z,11Z,14Z,17Z)); TG(20:0/18:0/22:5(7Z,10Z,13Z,16Z,19Z)); TG(20:0/18:0/22:6(4Z,7Z,10Z,13Z,16Z,19Z)); TG(20:0/18:0/O-18:0); TG(20:0/20:0/22:0); TG(20:0/20:0/24:0); TG(20:0/20:0/14:1(9Z)); TG(20:0/20:0/16:1(9Z)); TG(20:0/20:0/18:1(11Z)); TG(20:0/20:0/18:1(9Z)); TG(20:0/20:0/20:3(5Z,8Z,11Z)); TG(20:0/20:0/22:1(13Z)); TG(20:0/20:0/24:1(15Z)); TG(20:0/20:0/18:2(9Z,12Z)); TG(20:0/20:0/18:3(6Z,9Z,12Z)); TG(20:0/20:0/20:2n6); TG(20:0/20:0/20:3n6); TG(20:0/20:0/22:2(13Z,16Z)); TG(20:0/20:0/22:4(7Z,10Z,13Z,16Z)); TG(20:0/20:0/22:5(4Z,7Z,10Z,13Z,16Z)); TG(20:0/20:0/18:3(9Z,12Z,15Z)); TG(20:0/20:0/18:4(6Z,9Z,12Z,15Z)); TG(20:0/20:0/20:4(8Z,11Z,14Z,17Z)); TG(20:0/20:0/20:5(5Z,8Z,11Z,14Z,17Z)); TG(20:0/20:0/22:5(7Z,10Z,13Z,16Z,19Z)); TG(20:0/20:0/22:6(4Z,7Z,10Z,13Z,16Z,19Z)); TG(20:0/20:0/O-18:0); TG(20:0/22:0/20:0); TG(20:0/22:0/22:0); TG(20:0/22:0/24:0); TG(20:0/22:0/14:1(9Z)); TG(20:0/22:0/16:1(9Z)); TG(20:0/22:0/18:1(11Z)); TG(20:0/22:0/18:1(9Z)); TG(20:0/22:0/20:1(11Z)); TG(20:0/22:0/20:3(5Z,8Z,11Z)); TG(20:0/22:0/22:1(13Z)); TG(20:0/22:0/24:1(15Z)); TG(20:0/22:0/18:2(9Z,12Z)); TG(20:0/22:0/18:3(6Z,9Z,12Z)); TG(20:0/22:0/20:2n6); TG(20:0/22:0/20:3n6); TG(20:0/22:0/20:4(5Z,8Z,11Z,14Z)); TG(20:0/22:0/22:2(13Z,16Z)); TG(20:0/22:0/22:4(7Z,10Z,13Z,16Z)); TG(20:0/22:0/22:5(4Z,7Z,10Z,13Z,16Z)); TG(20:0/22:0/18:3(9Z,12Z,15Z)); TG(20:0/22:0/18:4(6Z,9Z,12Z,15Z)); TG(20:0/22:0/20:4(8Z,11Z,14Z,17Z)); TG(20:0/22:0/20:5(5Z,8Z,11Z,14Z,17Z)); TG(20:0/22:0/22:5(7Z,10Z,13Z,16Z,19Z)); TG(20:0/22:0/22:6(4Z,7Z,10Z,13Z,16Z,19Z)); TG(20:0/22:0/O-18:0); TG(20:0/24:0/20:0); TG(20:0/24:0/22:0); TG(20:0/24:0/24:0); TG(20:0/24:0/14:1(9Z)); TG(20:0/24:0/16:1(9Z)); TG(20:0/24:0/18:1(11Z)); TG(20:0/24:0/18:1(9Z)); TG(20:0/24:0/20:1(11Z)); TG(20:0/24:0/20:3(5Z,8Z,11Z)); TG(20:0/24:0/22:1(13Z)); TG(20:0/24:0/24:1(15Z)); TG(20:0/24:0/18:2(9Z,12Z)); TG(20:0/24:0/18:3(6Z,9Z,12Z)); TG(20:0/24:0/20:2n6); TG(20:0/24:0/20:3n6); TG(20:0/24:0/20:4(5Z,8Z,11Z,14Z)); TG(20:0/24:0/22:2(13Z,16Z)); TG(20:0/24:0/22:4(7Z,10Z,13Z,16Z)); TG(20:0/24:0/22:5(4Z,7Z,10Z,13Z,16Z)); TG(20:0/24:0/18:3(9Z,12Z,15Z)); TG(20:0/24:0/18:4(6Z,9Z,12Z,15Z)); TG(20:0/24:0/20:4(8Z,11Z,14Z,17Z)); TG(20:0/24:0/20:5(5Z,8Z,11Z,14Z,17Z)); TG(20:0/24:0/22:5(7Z,10Z,13Z,16Z,19Z)); TG(20:0/24:0/22:6(4Z,7Z,10Z,13Z,16Z,19Z)); TG(20:0/24:0/O-18:0); TG(20:0/14:1(9Z)/20:0); TG(20:0/14:1(9Z)/22:0); TG(20:0/14:1(9Z)/24:0); TG(20:0/14:1(9Z)/14:1(9Z)); TG(20:0/14:1(9Z)/16:1(9Z)); TG(20:0/14:1(9Z)/18:1(11Z)); TG(20:0/14:1(9Z)/18:1(9Z)); TG(20:0/14:1(9Z)/20:1(11Z)); TG(20:0/14:1(9Z)/20:3(5Z,8Z,11Z)); TG(20:0/14:1(9Z)/22:1(13Z)); TG(20:0/14:1(9Z)/24:1(15Z)); TG(20:0/14:1(9Z)/18:2(9Z,12Z)); TG(20:0/14:1(9Z)/18:3(6Z,9Z,12Z)); TG(20:0/14:1(9Z)/20:2n6); TG(20:0/14:1(9Z)/20:3n6); TG(20:0/14:1(9Z)/20:4(5Z,8Z,11Z,14Z)); TG(20:0/14:1(9Z)/22:2(13Z,16Z)); TG(20:0/14:1(9Z)/22:4(7Z,10Z,13Z,16Z)); TG(20:0/14:1(9Z)/22:5(4Z,7Z,10Z,13Z,16Z)); TG(20:0/14:1(9Z)/18:3(9Z,12Z,15Z)); TG(20:0/14:1(9Z)/18:4(6Z,9Z,12Z,15Z)); TG(20:0/14:1(9Z)/20:4(8Z,11Z,14Z,17Z)); TG(20:0/14:1(9Z)/20:5(5Z,8Z,11Z,14Z,17Z)); TG(20:0/14:1(9Z)/22:5(7Z,10Z,13Z,16Z,19Z)); TG(20:0/14:1(9Z)/22:6(4Z,7Z,10Z,13Z,16Z,19Z)); TG(20:0/14:1(9Z)/O-18:0); TG(20:0/16:1(9Z)/20:0); TG(20:0/16:1(9Z)/22:0); TG(20:0/16:1(9Z)/24:0); TG(20:0/16:1(9Z)/14:1(9Z)); TG(20:0/16:1(9Z)/16:1(9Z)); TG(20:0/16:1(9Z)/18:1(11Z)); TG(20:0/16:1(9Z)/18:1(9Z)); TG(20:0/16:1(9Z)/20:1(11Z)); TG(20:0/16:1(9Z)/20:3(5Z,8Z,11Z)); TG(20:0/16:1(9Z)/22:1(13Z)); TG(20:0/16:1(9Z)/24:1(15Z)); TG(20:0/16:1(9Z)/18:2(9Z,12Z)); TG(20:0/16:1(9Z)/18:3(6Z,9Z,12Z)); TG(20:0/16:1(9Z)/20:2n6); TG(20:0/16:1(9Z)/20:3n6); TG(20:0/16:1(9Z)/20:4(5Z,8Z,11Z,14Z)); TG(20:0/16:1(9Z)/22:2(13Z,16Z)); TG(20:0/16:1(9Z)/22:4(7Z,10Z,13Z,16Z)); TG(20:0/16:1(9Z)/22:5(4Z,7Z,10Z,13Z,16Z)); TG(20:0/16:1(9Z)/18:3(9Z,12Z,15Z)); TG(20:0/16:1(9Z)/18:4(6Z,9Z,12Z,15Z)); TG(20:0/16:1(9Z)/20:4(8Z,11Z,14Z,17Z)); TG(20:0/16:1(9Z)/20:5(5Z,8Z,11Z,14Z,17Z)); TG(20:0/16:1(9Z)/22:5(7Z,10Z,13Z,16Z,19Z)); TG(20:0/16:1(9Z)/22:6(4Z,7Z,10Z,13Z,16Z,19Z)); TG(20:0/16:1(9Z)/O-18:0); TG(20:0/18:1(11Z)/20:0); TG(20:0/18:1(11Z)/22:0); TG(20:0/18:1(11Z)/24:0); TG(20:0/18:1(11Z)/14:1(9Z)); TG(20:0/18:1(11Z)/16:1(9Z)); TG(20:0/18:1(11Z)/18:1(11Z)); TG(20:0/18:1(11Z)/18:1(9Z)); TG(20:0/18:1(11Z)/20:1(11Z)); TG(20:0/18:1(11Z)/20:3(5Z,8Z,11Z)); TG(20:0/18:1(11Z)/22:1(13Z)); TG(20:0/18:1(11Z)/24:1(15Z)); TG(20:0/18:1(11Z)/18:2(9Z,12Z)); TG(20:0/18:1(11Z)/18:3(6Z,9Z,12Z)); TG(20:0/18:1(11Z)/20:2n6); TG(20:0/18:1(11Z)/20:3n6); TG(20:0/18:1(11Z)/20:4(5Z,8Z,11Z,14Z)); TG(20:0/18:1(11Z)/22:2(13Z,16Z)); TG(20:0/18:1(11Z)/22:4(7Z,10Z,13Z,16Z)); TG(20:0/18:1(11Z)/22:5(4Z,7Z,10Z,13Z,16Z)); TG(20:0/18:1(11Z)/18:3(9Z,12Z,15Z)); TG(20:0/18:1(11Z)/18:4(6Z,9Z,12Z,15Z)); TG(20:0/18:1(11Z)/20:4(8Z,11Z,14Z,17Z)); TG(20:0/18:1(11Z)/20:5(5Z,8Z,11Z,14Z,17Z)); TG(20:0/18:1(11Z)/22:5(7Z,10Z,13Z,16Z,19Z)); TG(20:0/18:1(11Z)/22:6(4Z,7Z,10Z,13Z,16Z,19Z)); TG(20:0/18:1(11Z)/O-18:0); TG(20:0/18:1(9Z)/20:0); TG(20:0/18:1(9Z)/22:0); TG(20:0/18:1(9Z)/24:0); TG(20:0/18:1(9Z)/14:1(9Z)); TG(20:0/18:1(9Z)/16:1(9Z)); TG(20:0/18:1(9Z)/18:1(11Z)); TG(20:0/18:1(9Z)/18:1(9Z)); TG(20:0/18:1(9Z)/20:1(11Z)); TG(20:0/18:1(9Z)/20:3(5Z,8Z,11Z)); TG(20:0/18:1(9Z)/22:1(13Z)); TG(20:0/18:1(9Z)/24:1(15Z)); TG(20:0/18:1(9Z)/18:2(9Z,12Z)); TG(20:0/18:1(9Z)/18:3(6Z,9Z,12Z)); TG(20:0/18:1(9Z)/20:2n6); TG(20:0/18:1(9Z)/20:3n6); TG(20:0/18:1(9Z)/20:4(5Z,8Z,11Z,14Z)); TG(20:0/18:1(9Z)/22:2(13Z,16Z)); TG(20:0/18:1(9Z)/22:4(7Z,10Z,13Z,16Z)); TG(20:0/18:1(9Z)/22:5(4Z,7Z,10Z,13Z,16Z)); TG(20:0/18:1(9Z)/18:3(9Z,12Z,15Z)); TG(20:0/18:1(9Z)/18:4(6Z,9Z,12Z,15Z)); TG(20:0/18:1(9Z)/20:4(8Z,11Z,14Z,17Z)); TG(20:0/18:1(9Z)/20:5(5Z,8Z,11Z,14Z,17Z)); TG(20:0/18:1(9Z)/22:5(7Z,10Z,13Z,16Z,19Z)); TG(20:0/18:1(9Z)/22:6(4Z,7Z,10Z,13Z,16Z,19Z)); TG(20:0/18:1(9Z)/O-18:0); TG(20:0/20:1(11Z)/20:0); TG(20:0/20:1(11Z)/22:0); TG(20:0/20:1(11Z)/24:0); TG(20:0/20:1(11Z)/14:1(9Z)); TG(20:0/20:1(11Z)/16:1(9Z)); TG(20:0/20:1(11Z)/18:1(11Z)); TG(20:0/20:1(11Z)/18:1(9Z)); TG(20:0/20:1(11Z)/20:3(5Z,8Z,11Z)); TG(20:0/20:1(11Z)/22:1(13Z)); TG(20:0/20:1(11Z)/24:1(15Z)); TG(20:0/20:1(11Z)/18:2(9Z,12Z)); TG(20:0/20:1(11Z)/18:3(6Z,9Z,12Z)); TG(20:0/20:1(11Z)/20:2n6); TG(20:0/20:1(11Z)/20:3n6); TG(20:0/20:1(11Z)/22:2(13Z,16Z)); TG(20:0/20:1(11Z)/22:4(7Z,10Z,13Z,16Z)); TG(20:0/20:1(11Z)/22:5(4Z,7Z,10Z,13Z,16Z)); TG(20:0/20:1(11Z)/18:3(9Z,12Z,15Z)); TG(20:0/20:1(11Z)/18:4(6Z,9Z,12Z,15Z)); TG(20:0/20:1(11Z)/20:4(8Z,11Z,14Z,17Z)); TG(20:0/20:1(11Z)/20:5(5Z,8Z,11Z,14Z,17Z)); TG(20:0/20:1(11Z)/22:5(7Z,10Z,13Z,16Z,19Z)); TG(20:0/20:1(11Z)/22:6(4Z,7Z,10Z,13Z,16Z,19Z)); TG(20:0/20:1(11Z)/O-18:0); TG(20:0/20:3(5Z,8Z,11Z)/20:0); TG(20:0/20:3(5Z,8Z,11Z)/22:0); TG(20:0/20:3(5Z,8Z,11Z)/24:0); TG(20:0/20:3(5Z,8Z,11Z)/14:1(9Z)); TG(20:0/20:3(5Z,8Z,11Z)/16:1(9Z)); TG(20:0/20:3(5Z,8Z,11Z)/18:1(11Z)); TG(20:0/20:3(5Z,8Z,11Z)/18:1(9Z)); TG(20:0/20:3(5Z,8Z,11Z)/20:1(11Z)); TG(20:0/20:3(5Z,8Z,11Z)/20:3(5Z,8Z,11Z)); TG(20:0/20:3(5Z,8Z,11Z)/22:1(13Z)); TG(20:0/20:3(5Z,8Z,11Z)/24:1(15Z)); TG(20:0/20:3(5Z,8Z,11Z)/18:2(9Z,12Z)); TG(20:0/20:3(5Z,8Z,11Z)/18:3(6Z,9Z,12Z)); TG(20:0/20:3(5Z,8Z,11Z)/20:2n6); TG(20:0/20:3(5Z,8Z,11Z)/20:3n6); TG(20:0/20:3(5Z,8Z,11Z)/20:4(5Z,8Z,11Z,14Z)); TG(20:0/20:3(5Z,8Z,11Z)/22:2(13Z,16Z)); TG(20:0/20:3(5Z,8Z,11Z)/22:4(7Z,10Z,13Z,16Z)); TG(20:0/20:3(5Z,8Z,11Z)/22:5(4Z,7Z,10Z,13Z,16Z)); TG(20:0/20:3(5Z,8Z,11Z)/18:3(9Z,12Z,15Z)); TG(20:0/20:3(5Z,8Z,11Z)/18:4(6Z,9Z,12Z,15Z)); TG(20:0/20:3(5Z,8Z,11Z)/20:4(8Z,11Z,14Z,17Z)); TG(20:0/20:3(5Z,8Z,11Z)/20:5(5Z,8Z,11Z,14Z,17Z)); TG(20:0/20:3(5Z,8Z,11Z)/22:5(7Z,10Z,13Z,16Z,19Z)); TG(20:0/20:3(5Z,8Z,11Z)/22:6(4Z,7Z,10Z,13Z,16Z,19Z)); TG(20:0/20:3(5Z,8Z,11Z)/O-18:0); TG(20:0/22:1(13Z)/20:0); TG(20:0/22:1(13Z)/22:0); TG(20:0/22:1(13Z)/24:0); TG(20:0/22:1(13Z)/14:1(9Z)); TG(20:0/22:1(13Z)/16:1(9Z)); TG(20:0/22:1(13Z)/18:1(11Z)); TG(20:0/22:1(13Z)/18:1(9Z)); TG(20:0/22:1(13Z)/20:1(11Z)); TG(20:0/22:1(13Z)/20:3(5Z,8Z,11Z)); TG(20:0/22:1(13Z)/22:1(13Z)); TG(20:0/22:1(13Z)/24:1(15Z)); TG(20:0/22:1(13Z)/18:2(9Z,12Z)); TG(20:0/22:1(13Z)/18:3(6Z,9Z,12Z)); TG(20:0/22:1(13Z)/20:2n6); TG(20:0/22:1(13Z)/20:3n6); TG(20:0/22:1(13Z)/20:4(5Z,8Z,11Z,14Z)); TG(20:0/22:1(13Z)/22:2(13Z,16Z)); TG(20:0/22:1(13Z)/22:4(7Z,10Z,13Z,16Z)); TG(20:0/22:1(13Z)/22:5(4Z,7Z,10Z,13Z,16Z)); TG(20:0/22:1(13Z)/18:3(9Z,12Z,15Z)); TG(20:0/22:1(13Z)/18:4(6Z,9Z,12Z,15Z)); TG(20:0/22:1(13Z)/20:4(8Z,11Z,14Z,17Z)); TG(20:0/22:1(13Z)/20:5(5Z,8Z,11Z,14Z,17Z)); TG(20:0/22:1(13Z)/22:5(7Z,10Z,13Z,16Z,19Z)); TG(20:0/22:1(13Z)/22:6(4Z,7Z,10Z,13Z,16Z,19Z)); TG(20:0/22:1(13Z)/O-18:0); TG(20:0/24:1(15Z)/20:0); TG(20:0/24:1(15Z)/22:0); TG(20:0/24:1(15Z)/24:0); TG(20:0/24:1(15Z)/14:1(9Z)); TG(20:0/24:1(15Z)/16:1(9Z)); TG(20:0/24:1(15Z)/18:1(11Z)); TG(20:0/24:1(15Z)/18:1(9Z)); TG(20:0/24:1(15Z)/20:1(11Z)); TG(20:0/24:1(15Z)/20:3(5Z,8Z,11Z)); TG(20:0/24:1(15Z)/22:1(13Z)); TG(20:0/24:1(15Z)/24:1(15Z)); TG(20:0/24:1(15Z)/18:2(9Z,12Z)); TG(20:0/24:1(15Z)/18:3(6Z,9Z,12Z)); TG(20:0/24:1(15Z)/20:2n6); TG(20:0/24:1(15Z)/20:3n6); TG(20:0/24:1(15Z)/20:4(5Z,8Z,11Z,14Z)); TG(20:0/24:1(15Z)/22:2(13Z,16Z)); TG(20:0/24:1(15Z)/22:4(7Z,10Z,13Z,16Z)); TG(20:0/24:1(15Z)/22:5(4Z,7Z,10Z,13Z,16Z)); TG(20:0/24:1(15Z)/18:3(9Z,12Z,15Z)); TG(20:0/24:1(15Z)/18:4(6Z,9Z,12Z,15Z)); TG(20:0/24:1(15Z)/20:4(8Z,11Z,14Z,17Z)); TG(20:0/24:1(15Z)/20:5(5Z,8Z,11Z,14Z,17Z)); TG(20:0/24:1(15Z)/22:5(7Z,10Z,13Z,16Z,19Z)); TG(20:0/24:1(15Z)/22:6(4Z,7Z,10Z,13Z,16Z,19Z)); TG(20:0/24:1(15Z)/O-18:0); TG(20:0/18:2(9Z,12Z)/20:0); TG(20:0/18:2(9Z,12Z)/22:0); TG(20:0/18:2(9Z,12Z)/24:0); TG(20:0/18:2(9Z,12Z)/14:1(9Z)); TG(20:0/18:2(9Z,12Z)/16:1(9Z)); TG(20:0/18:2(9Z,12Z)/18:1(11Z)); TG(20:0/18:2(9Z,12Z)/18:1(9Z)); TG(20:0/18:2(9Z,12Z)/20:1(11Z)); TG(20:0/18:2(9Z,12Z)/20:3(5Z,8Z,11Z)); TG(20:0/18:2(9Z,12Z)/22:1(13Z)); TG(20:0/18:2(9Z,12Z)/24:1(15Z)); TG(20:0/18:2(9Z,12Z)/18:2(9Z,12Z)); TG(20:0/18:2(9Z,12Z)/18:3(6Z,9Z,12Z)); TG(20:0/18:2(9Z,12Z)/20:2n6); TG(20:0/18:2(9Z,12Z)/20:3n6); TG(20:0/18:2(9Z,12Z)/20:4(5Z,8Z,11Z,14Z)); TG(20:0/18:2(9Z,12Z)/22:2(13Z,16Z)); TG(20:0/18:2(9Z,12Z)/22:4(7Z,10Z,13Z,16Z)); TG(20:0/18:2(9Z,12Z)/22:5(4Z,7Z,10Z,13Z,16Z)); TG(20:0/18:2(9Z,12Z)/18:3(9Z,12Z,15Z)); TG(20:0/18:2(9Z,12Z)/18:4(6Z,9Z,12Z,15Z)); TG(20:0/18:2(9Z,12Z)/20:4(8Z,11Z,14Z,17Z)); TG(20:0/18:2(9Z,12Z)/20:5(5Z,8Z,11Z,14Z,17Z)); TG(20:0/18:2(9Z,12Z)/22:5(7Z,10Z,13Z,16Z,19Z)); TG(20:0/18:2(9Z,12Z)/22:6(4Z,7Z,10Z,13Z,16Z,19Z)); TG(20:0/18:2(9Z,12Z)/O-18:0); TG(20:0/18:3(6Z,9Z,12Z)/20:0); TG(20:0/18:3(6Z,9Z,12Z)/22:0); TG(20:0/18:3(6Z,9Z,12Z)/24:0); TG(20:0/18:3(6Z,9Z,12Z)/14:1(9Z)); TG(20:0/18:3(6Z,9Z,12Z)/16:1(9Z)); TG(20:0/18:3(6Z,9Z,12Z)/18:1(11Z)); TG(20:0/18:3(6Z,9Z,12Z)/18:1(9Z)); TG(20:0/18:3(6Z,9Z,12Z)/20:1(11Z)); TG(20:0/18:3(6Z,9Z,12Z)/20:3(5Z,8Z,11Z)); TG(20:0/18:3(6Z,9Z,12Z)/22:1(13Z)); TG(20:0/18:3(6Z,9Z,12Z)/24:1(15Z)); TG(20:0/18:3(6Z,9Z,12Z)/18:2(9Z,12Z)); TG(20:0/18:3(6Z,9Z,12Z)/18:3(6Z,9Z,12Z)); TG(20:0/18:3(6Z,9Z,12Z)/20:2n6); TG(20:0/18:3(6Z,9Z,12Z)/20:3n6); TG(20:0/18:3(6Z,9Z,12Z)/20:4(5Z,8Z,11Z,14Z)); TG(20:0/18:3(6Z,9Z,12Z)/22:2(13Z,16Z)); TG(20:0/18:3(6Z,9Z,12Z)/22:4(7Z,10Z,13Z,16Z)); TG(20:0/18:3(6Z,9Z,12Z)/22:5(4Z,7Z,10Z,13Z,16Z)); TG(20:0/18:3(6Z,9Z,12Z)/18:3(9Z,12Z,15Z)); TG(20:0/18:3(6Z,9Z,12Z)/18:4(6Z,9Z,12Z,15Z)); TG(20:0/18:3(6Z,9Z,12Z)/20:4(8Z,11Z,14Z,17Z)); TG(20:0/18:3(6Z,9Z,12Z)/20:5(5Z,8Z,11Z,14Z,17Z)); TG(20:0/18:3(6Z,9Z,12Z)/22:5(7Z,10Z,13Z,16Z,19Z)); TG(20:0/18:3(6Z,9Z,12Z)/22:6(4Z,7Z,10Z,13Z,16Z,19Z)); TG(20:0/18:3(6Z,9Z,12Z)/O-18:0); TG(20:0/20:2n6/20:0); TG(20:0/20:2n6/22:0); TG(20:0/20:2n6/24:0); TG(20:0/20:2n6/14:1(9Z)); TG(20:0/20:2n6/16:1(9Z)); TG(20:0/20:2n6/18:1(11Z)); TG(20:0/20:2n6/18:1(9Z)); TG(20:0/20:2n6/20:1(11Z)); TG(20:0/20:2n6/20:3(5Z,8Z,11Z)); TG(20:0/20:2n6/22:1(13Z)); TG(20:0/20:2n6/24:1(15Z)); TG(20:0/20:2n6/18:2(9Z,12Z)); TG(20:0/20:2n6/18:3(6Z,9Z,12Z)); TG(20:0/20:2n6/20:2n6); TG(20:0/20:2n6/20:3n6); TG(20:0/20:2n6/20:4(5Z,8Z,11Z,14Z)); TG(20:0/20:2n6/22:2(13Z,16Z)); TG(20:0/20:2n6/22:4(7Z,10Z,13Z,16Z)); TG(20:0/20:2n6/22:5(4Z,7Z,10Z,13Z,16Z)); TG(20:0/20:2n6/18:3(9Z,12Z,15Z)); TG(20:0/20:2n6/18:4(6Z,9Z,12Z,15Z)); TG(20:0/20:2n6/20:4(8Z,11Z,14Z,17Z)); TG(20:0/20:2n6/20:5(5Z,8Z,11Z,14Z,17Z)); TG(20:0/20:2n6/22:5(7Z,10Z,13Z,16Z,19Z)); TG(20:0/20:2n6/22:6(4Z,7Z,10Z,13Z,16Z,19Z)); TG(20:0/20:2n6/O-18:0); TG(20:0/20:3n6/20:0); TG(20:0/20:3n6/22:0); TG(20:0/20:3n6/24:0); TG(20:0/20:3n6/14:1(9Z)); TG(20:0/20:3n6/16:1(9Z)); TG(20:0/20:3n6/18:1(11Z)); TG(20:0/20:3n6/18:1(9Z)); TG(20:0/20:3n6/20:1(11Z)); TG(20:0/20:3n6/20:3(5Z,8Z,11Z)); TG(20:0/20:3n6/22:1(13Z)); TG(20:0/20:3n6/24:1(15Z)); TG(20:0/20:3n6/18:2(9Z,12Z)); TG(20:0/20:3n6/18:3(6Z,9Z,12Z)); TG(20:0/20:3n6/20:2n6); TG(20:0/20:3n6/20:3n6); TG(20:0/20:3n6/20:4(5Z,8Z,11Z,14Z)); TG(20:0/20:3n6/22:2(13Z,16Z)); TG(20:0/20:3n6/22:4(7Z,10Z,13Z,16Z)); TG(20:0/20:3n6/22:5(4Z,7Z,10Z,13Z,16Z)); TG(20:0/20:3n6/18:3(9Z,12Z,15Z)); TG(20:0/20:3n6/18:4(6Z,9Z,12Z,15Z)); TG(20:0/20:3n6/20:4(8Z,11Z,14Z,17Z)); TG(20:0/20:3n6/20:5(5Z,8Z,11Z,14Z,17Z)); TG(20:0/20:3n6/22:5(7Z,10Z,13Z,16Z,19Z)); TG(20:0/20:3n6/22:6(4Z,7Z,10Z,13Z,16Z,19Z)); TG(20:0/20:3n6/O-18:0); TG(20:0/20:4(5Z,8Z,11Z,14Z)/20:0); TG(20:0/20:4(5Z,8Z,11Z,14Z)/22:0); TG(20:0/20:4(5Z,8Z,11Z,14Z)/24:0); TG(20:0/20:4(5Z,8Z,11Z,14Z)/14:1(9Z)); TG(20:0/20:4(5Z,8Z,11Z,14Z)/16:1(9Z)); TG(20:0/20:4(5Z,8Z,11Z,14Z)/18:1(11Z)); TG(20:0/20:4(5Z,8Z,11Z,14Z)/18:1(9Z)); TG(20:0/20:4(5Z,8Z,11Z,14Z)/20:1(11Z)); TG(20:0/20:4(5Z,8Z,11Z,14Z)/20:3(5Z,8Z,11Z)); TG(20:0/20:4(5Z,8Z,11Z,14Z)/22:1(13Z)); TG(20:0/20:4(5Z,8Z,11Z,14Z)/24:1(15Z)); TG(20:0/20:4(5Z,8Z,11Z,14Z)/18:2(9Z,12Z)); TG(20:0/20:4(5Z,8Z,11Z,14Z)/18:3(6Z,9Z,12Z)); TG(20:0/20:4(5Z,8Z,11Z,14Z)/20:2n6); TG(20:0/20:4(5Z,8Z,11Z,14Z)/20:3n6); TG(20:0/20:4(5Z,8Z,11Z,14Z)/22:2(13Z,16Z)); TG(20:0/20:4(5Z,8Z,11Z,14Z)/22:4(7Z,10Z,13Z,16Z)); TG(20:0/20:4(5Z,8Z,11Z,14Z)/22:5(4Z,7Z,10Z,13Z,16Z)); TG(20:0/20:4(5Z,8Z,11Z,14Z)/18:3(9Z,12Z,15Z)); TG(20:0/20:4(5Z,8Z,11Z,14Z)/18:4(6Z,9Z,12Z,15Z)); TG(20:0/20:4(5Z,8Z,11Z,14Z)/20:4(8Z,11Z,14Z,17Z)); TG(20:0/20:4(5Z,8Z,11Z,14Z)/20:5(5Z,8Z,11Z,14Z,17Z)); TG(20:0/20:4(5Z,8Z,11Z,14Z)/22:5(7Z,10Z,13Z,16Z,19Z)); TG(20:0/20:4(5Z,8Z,11Z,14Z)/22:6(4Z,7Z,10Z,13Z,16Z,19Z)); TG(20:0/20:4(5Z,8Z,11Z,14Z)/O-18:0); TG(20:0/22:2(13Z,16Z)/20:0); TG(20:0/22:2(13Z,16Z)/22:0); TG(20:0/22:2(13Z,16Z)/24:0); TG(20:0/22:2(13Z,16Z)/14:1(9Z)); TG(20:0/22:2(13Z,16Z)/16:1(9Z)); TG(20:0/22:2(13Z,16Z)/18:1(11Z)); TG(20:0/22:2(13Z,16Z)/18:1(9Z)); TG(20:0/22:2(13Z,16Z)/20:1(11Z)); TG(20:0/22:2(13Z,16Z)/20:3(5Z,8Z,11Z)); TG(20:0/22:2(13Z,16Z)/22:1(13Z)); TG(20:0/22:2(13Z,16Z)/24:1(15Z)); TG(20:0/22:2(13Z,16Z)/18:2(9Z,12Z)); TG(20:0/22:2(13Z,16Z)/18:3(6Z,9Z,12Z)); TG(20:0/22:2(13Z,16Z)/20:2n6); TG(20:0/22:2(13Z,16Z)/20:3n6); TG(20:0/22:2(13Z,16Z)/20:4(5Z,8Z,11Z,14Z)); TG(20:0/22:2(13Z,16Z)/22:2(13Z,16Z)); TG(20:0/22:2(13Z,16Z)/22:4(7Z,10Z,13Z,16Z)); TG(20:0/22:2(13Z,16Z)/22:5(4Z,7Z,10Z,13Z,16Z)); TG(20:0/22:2(13Z,16Z)/18:3(9Z,12Z,15Z)); TG(20:0/22:2(13Z,16Z)/18:4(6Z,9Z,12Z,15Z)); TG(20:0/22:2(13Z,16Z)/20:4(8Z,11Z,14Z,17Z)); TG(20:0/22:2(13Z,16Z)/20:5(5Z,8Z,11Z,14Z,17Z)); TG(20:0/22:2(13Z,16Z)/22:5(7Z,10Z,13Z,16Z,19Z)); TG(20:0/22:2(13Z,16Z)/22:6(4Z,7Z,10Z,13Z,16Z,19Z)); TG(20:0/22:2(13Z,16Z)/O-18:0); TG(20:0/22:4(7Z,10Z,13Z,16Z)/20:0); TG(20:0/22:4(7Z,10Z,13Z,16Z)/22:0); TG(20:0/22:4(7Z,10Z,13Z,16Z)/24:0); TG(20:0/22:4(7Z,10Z,13Z,16Z)/14:1(9Z)); TG(20:0/22:4(7Z,10Z,13Z,16Z)/16:1(9Z)); TG(20:0/22:4(7Z,10Z,13Z,16Z)/18:1(11Z)); TG(20:0/22:4(7Z,10Z,13Z,16Z)/18:1(9Z)); TG(20:0/22:4(7Z,10Z,13Z,16Z)/20:1(11Z)); TG(20:0/22:4(7Z,10Z,13Z,16Z)/20:3(5Z,8Z,11Z)); TG(20:0/22:4(7Z,10Z,13Z,16Z)/22:1(13Z)); TG(20:0/22:4(7Z,10Z,13Z,16Z)/24:1(15Z)); TG(20:0/22:4(7Z,10Z,13Z,16Z)/18:2(9Z,12Z)); TG(20:0/22:4(7Z,10Z,13Z,16Z)/18:3(6Z,9Z,12Z)); TG(20:0/22:4(7Z,10Z,13Z,16Z)/20:2n6); TG(20:0/22:4(7Z,10Z,13Z,16Z)/20:3n6); TG(20:0/22:4(7Z,10Z,13Z,16Z)/20:4(5Z,8Z,11Z,14Z)); TG(20:0/22:4(7Z,10Z,13Z,16Z)/22:2(13Z,16Z)); TG(20:0/22:4(7Z,10Z,13Z,16Z)/22:4(7Z,10Z,13Z,16Z)); TG(20:0/22:4(7Z,10Z,13Z,16Z)/22:5(4Z,7Z,10Z,13Z,16Z)); TG(20:0/22:4(7Z,10Z,13Z,16Z)/18:3(9Z,12Z,15Z)); TG(20:0/22:4(7Z,10Z,13Z,16Z)/18:4(6Z,9Z,12Z,15Z)); TG(20:0/22:4(7Z,10Z,13Z,16Z)/20:4(8Z,11Z,14Z,17Z)); TG(20:0/22:4(7Z,10Z,13Z,16Z)/20:5(5Z,8Z,11Z,14Z,17Z)); TG(20:0/22:4(7Z,10Z,13Z,16Z)/22:5(7Z,10Z,13Z,16Z,19Z)); TG(20:0/22:4(7Z,10Z,13Z,16Z)/22:6(4Z,7Z,10Z,13Z,16Z,19Z)); TG(20:0/22:4(7Z,10Z,13Z,16Z)/O-18:0); TG(20:0/22:5(4Z,7Z,10Z,13Z,16Z)/20:0); TG(20:0/22:5(4Z,7Z,10Z,13Z,16Z)/22:0); TG(20:0/22:5(4Z,7Z,10Z,13Z,16Z)/24:0); TG(20:0/22:5(4Z,7Z,10Z,13Z,16Z)/14:1(9Z)); TG(20:0/22:5(4Z,7Z,10Z,13Z,16Z)/16:1(9Z)); TG(20:0/22:5(4Z,7Z,10Z,13Z,16Z)/18:1(11Z)); TG(20:0/22:5(4Z,7Z,10Z,13Z,16Z)/18:1(9Z)); TG(20:0/22:5(4Z,7Z,10Z,13Z,16Z)/20:1(11Z)); TG(20:0/22:5(4Z,7Z,10Z,13Z,16Z)/20:3(5Z,8Z,11Z)); TG(20:0/22:5(4Z,7Z,10Z,13Z,16Z)/22:1(13Z)); TG(20:0/22:5(4Z,7Z,10Z,13Z,16Z)/24:1(15Z)); TG(20:0/22:5(4Z,7Z,10Z,13Z,16Z)/18:2(9Z,12Z)); TG(20:0/22:5(4Z,7Z,10Z,13Z,16Z)/18:3(6Z,9Z,12Z)); TG(20:0/22:5(4Z,7Z,10Z,13Z,16Z)/20:2n6); TG(20:0/22:5(4Z,7Z,10Z,13Z,16Z)/20:3n6); TG(20:0/22:5(4Z,7Z,10Z,13Z,16Z)/20:4(5Z,8Z,11Z,14Z)); TG(20:0/22:5(4Z,7Z,10Z,13Z,16Z)/22:2(13Z,16Z)); TG(20:0/22:5(4Z,7Z,10Z,13Z,16Z)/22:4(7Z,10Z,13Z,16Z)); TG(20:0/22:5(4Z,7Z,10Z,13Z,16Z)/22:5(4Z,7Z,10Z,13Z,16Z)); TG(20:0/22:5(4Z,7Z,10Z,13Z,16Z)/18:3(9Z,12Z,15Z)); TG(20:0/22:5(4Z,7Z,10Z,13Z,16Z)/18:4(6Z,9Z,12Z,15Z)); TG(20:0/22:5(4Z,7Z,10Z,13Z,16Z)/20:4(8Z,11Z,14Z,17Z)); TG(20:0/22:5(4Z,7Z,10Z,13Z,16Z)/20:5(5Z,8Z,11Z,14Z,17Z)); TG(20:0/22:5(4Z,7Z,10Z,13Z,16Z)/22:5(7Z,10Z,13Z,16Z,19Z)); TG(20:0/22:5(4Z,7Z,10Z,13Z,16Z)/22:6(4Z,7Z,10Z,13Z,16Z,19Z)); TG(20:0/22:5(4Z,7Z,10Z,13Z,16Z)/O-18:0); TG(20:0/18:3(9Z,12Z,15Z)/20:0); TG(20:0/18:3(9Z,12Z,15Z)/22:0); TG(20:0/18:3(9Z,12Z,15Z)/24:0); TG(20:0/18:3(9Z,12Z,15Z)/14:1(9Z)); TG(20:0/18:3(9Z,12Z,15Z)/16:1(9Z)); TG(20:0/18:3(9Z,12Z,15Z)/18:1(11Z)); TG(20:0/18:3(9Z,12Z,15Z)/18:1(9Z)); TG(20:0/18:3(9Z,12Z,15Z)/20:1(11Z)); TG(20:0/18:3(9Z,12Z,15Z)/20:3(5Z,8Z,11Z)); TG(20:0/18:3(9Z,12Z,15Z)/22:1(13Z)); TG(20:0/18:3(9Z,12Z,15Z)/24:1(15Z)); TG(20:0/18:3(9Z,12Z,15Z)/18:2(9Z,12Z)); TG(20:0/18:3(9Z,12Z,15Z)/18:3(6Z,9Z,12Z)); TG(20:0/18:3(9Z,12Z,15Z)/20:2n6); TG(20:0/18:3(9Z,12Z,15Z)/20:3n6); TG(20:0/18:3(9Z,12Z,15Z)/20:4(5Z,8Z,11Z,14Z)); TG(20:0/18:3(9Z,12Z,15Z)/22:2(13Z,16Z)); TG(20:0/18:3(9Z,12Z,15Z)/22:4(7Z,10Z,13Z,16Z)); TG(20:0/18:3(9Z,12Z,15Z)/22:5(4Z,7Z,10Z,13Z,16Z)); TG(20:0/18:3(9Z,12Z,15Z)/18:3(9Z,12Z,15Z)); TG(20:0/18:3(9Z,12Z,15Z)/18:4(6Z,9Z,12Z,15Z)); TG(20:0/18:3(9Z,12Z,15Z)/20:4(8Z,11Z,14Z,17Z)); TG(20:0/18:3(9Z,12Z,15Z)/20:5(5Z,8Z,11Z,14Z,17Z)); TG(20:0/18:3(9Z,12Z,15Z)/22:5(7Z,10Z,13Z,16Z,19Z)); TG(20:0/18:3(9Z,12Z,15Z)/22:6(4Z,7Z,10Z,13Z,16Z,19Z)); TG(20:0/18:3(9Z,12Z,15Z)/O-18:0); TG(20:0/18:4(6Z,9Z,12Z,15Z)/20:0); TG(20:0/18:4(6Z,9Z,12Z,15Z)/22:0); TG(20:0/18:4(6Z,9Z,12Z,15Z)/24:0); TG(20:0/18:4(6Z,9Z,12Z,15Z)/14:1(9Z)); TG(20:0/18:4(6Z,9Z,12Z,15Z)/16:1(9Z)); TG(20:0/18:4(6Z,9Z,12Z,15Z)/18:1(11Z)); TG(20:0/18:4(6Z,9Z,12Z,15Z)/18:1(9Z)); TG(20:0/18:4(6Z,9Z,12Z,15Z)/20:1(11Z)); TG(20:0/18:4(6Z,9Z,12Z,15Z)/20:3(5Z,8Z,11Z)); TG(20:0/18:4(6Z,9Z,12Z,15Z)/22:1(13Z)); TG(20:0/18:4(6Z,9Z,12Z,15Z)/24:1(15Z)); TG(20:0/18:4(6Z,9Z,12Z,15Z)/18:2(9Z,12Z)); TG(20:0/18:4(6Z,9Z,12Z,15Z)/18:3(6Z,9Z,12Z)); TG(20:0/18:4(6Z,9Z,12Z,15Z)/20:2n6); TG(20:0/18:4(6Z,9Z,12Z,15Z)/20:3n6); TG(20:0/18:4(6Z,9Z,12Z,15Z)/20:4(5Z,8Z,11Z,14Z)); TG(20:0/18:4(6Z,9Z,12Z,15Z)/22:2(13Z,16Z)); TG(20:0/18:4(6Z,9Z,12Z,15Z)/22:4(7Z,10Z,13Z,16Z)); TG(20:0/18:4(6Z,9Z,12Z,15Z)/22:5(4Z,7Z,10Z,13Z,16Z)); TG(20:0/18:4(6Z,9Z,12Z,15Z)/18:3(9Z,12Z,15Z)); TG(20:0/18:4(6Z,9Z,12Z,15Z)/18:4(6Z,9Z,12Z,15Z)); TG(20:0/18:4(6Z,9Z,12Z,15Z)/20:4(8Z,11Z,14Z,17Z)); TG(20:0/18:4(6Z,9Z,12Z,15Z)/20:5(5Z,8Z,11Z,14Z,17Z)); TG(20:0/18:4(6Z,9Z,12Z,15Z)/22:5(7Z,10Z,13Z,16Z,19Z)); TG(20:0/18:4(6Z,9Z,12Z,15Z)/22:6(4Z,7Z,10Z,13Z,16Z,19Z)); TG(20:0/18:4(6Z,9Z,12Z,15Z)/O-18:0); TG(20:0/20:4(8Z,11Z,14Z,17Z)/20:0); TG(20:0/20:4(8Z,11Z,14Z,17Z)/22:0); TG(20:0/20:4(8Z,11Z,14Z,17Z)/24:0); TG(20:0/20:4(8Z,11Z,14Z,17Z)/14:1(9Z))